Aromatic Compound degradation in an organism or community that the file does not name
Subsystem of SRR9274807.asm1 (Gibbons-Lab/2021_microbiome_course_data), a genome-scale metabolic model of an organism or community that the file does not name. It holds 5 reactions and 2 genes.
The model file names no subsystems; reactions are grouped by the subsystem or pathway that their identifiers have in BiGG, VMH, KEGG or MetaCyc, so a group may be only a fragment of its pathway.

1. Benzyl alcohol dehydrogenase, EC 1.1.1.1, 1.1.1.21, 1.1.1.90
   Benzyl alcohol + NAD+ ⇌ Benzaldehyde + H+ + NADH  (cytosol)
   Genes: k141_38_2

2. Benzaldehyde dehydrogenase, EC 1.2.1.28, 1.2.1.29
   Benzaldehyde + H2O + NAD+ ⇌ Benzoate + 2 H+ + NADH  (cytosol)

3. Succinyl:benzoate CoA transferase
   Benzoate + 4 H+ + Succinyl-CoA ⇌ Benzoyl-CoA + Succinate  (cytosol)

4. Benzoylsuccinyl-CoA thiolase
   CoA + 4 H+ + O-Succinylbenzoyl-CoA ⇌ Benzoyl-CoA + Succinyl-CoA  (cytosol)

5. 2-[hydroxy(phenyl)methyl]-succinyl-CoA dehydrogenase
   (Hydroxymethylphenyl)succinyl-CoA + NAD+ ⇌ H+ + NADH + O-Succinylbenzoyl-CoA  (cytosol)
   Genes: k141_65_27

Genes: k141_38_2, k141_65_27